Citrate cycle (TCA cycle) in Mycoplasmoides genitalium G37
Subsystem of KBase model GCF_000027325.1, a genome-scale metabolic model of Mycoplasmoides genitalium G37. It holds 3 reactions.
The model file names no subsystems; reactions are grouped by the subsystem or pathway that their identifiers have in BiGG, VMH, KEGG or MetaCyc, so a group may be only a fragment of its pathway.

1. Pyruvate:carbon-dioxide ligase (ADP-forming) (rxn00250_c0), EC 6.4.1.1
   ATP + Pyruvate + H2CO3 → ADP + Phosphate + Oxaloacetate + H+  (cytosol)

2. acetyl-CoA:oxaloacetate C-acetyltransferase [(pro-S)-carboxymethyl-forming, ADP-phosphorylating] (rxn00257_c0), EC 2.3.3.8
   ADP + Phosphate + Acetyl-CoA + Oxaloacetate → ATP + CoA + Citrate  (cytosol)

3. (S)-malate hydro-lyase (fumarate-forming) (rxn00799_c0), EC 4.2.1.2
   L-Malate → H2O + Fumarate  (cytosol)